One subsystem of EMBL GEMs Clostridium lentocellum DSM 5427, a genome-scale metabolic model of Clostridium lentocellum DSM 5427: 3 reactions and 6 genes.
The model file names no subsystems; reactions are grouped by the subsystem or pathway that their identifiers have in BiGG, VMH, KEGG or MetaCyc, so a group may be only a fragment of its pathway.

- ATP [cytosol] + H2O [cytosol] + Calcium [extracellular space] => ADP [cytosol] + Calcium [cytosol] + H+ [cytosol] + Phosphate [cytosol]. Calcium transport via ABC system (EC 3.6.3.8), encoded by WP_013655255.1.
- Ubiquinone-8 [cytosol] + D-Glucose [periplasm] + H2O [periplasm] => Ubiquinol-8 [cytosol] + D-Gluconate [periplasm] + H+ [periplasm]. Glucose dehydrogenase (ubiquinone-8 as acceptor) (periplasm), encoded by WP_013659056.1.
- H+ + Nicotinamide adenine dinucleotide phosphate - reduced + Oxidized thioredoxin => Nicotinamide adenine dinucleotide phosphate + Reduced thioredoxin in the cytosol. Thioredoxin reductase (NADPH) (EC 1.8.1.9), encoded by WP_013655317.1 or WP_013655382.1 or WP_013656912.1 or WP_013658977.1.

Subsystem: Oxidative Phosphorylation